One subsystem of metaCyc (sthiele/pyasp), a genome-scale metabolic model of an organism or community that the file does not name: 10 reactions.
The model file names no subsystems; reactions are grouped by the subsystem or pathway that their identifiers have in BiGG, VMH, KEGG or MetaCyc, so a group may be only a fragment of its pathway.

1. trihomomethionine,NADPH:oxygen oxidoreductase (N-hydroxylating,decarboxylating)
   trihomomethionine: C8H17NO2S + oxygen: O2 + NADPH: C21H26N7O17P3 <=> H+: H + H2O: H2O + CO2: CO2 + NADP+: C21H25N7O17P3 + 6-methylthiohexanaldoxime: C7H15NOS  (CCO-CYTOSOL)

2. RXN-11416
   6-methylthiohexanaldoxime: C7H15NOS + NADPH: C21H26N7O17P3 + oxygen: O2 <=> 6-methylthiohexanonitrile oxide: C7H13NOS + NADP+: C21H25N7O17P3 + H2O: H2O  (CCO-CYTOSOL)

3. RXN-11424
   6-methylthiohexanonitrile oxide: C7H13NOS + glutathione: C10H16N3O6S <=> 6-methylthiohexylhydroximoyl-glutathione: C17H29N4O7S2  (CCO-CYTOSOL)

4. RXN-11432
   6-methylthiohexylhydroximoyl-glutathione: C17H29N4O7S2 + H2O: H2O <=> 6-methylthiohexylhydroximoyl-cysteinylglycine: C12H23N3O4S2 + L-glutamate: C5H8NO4  (CCO-CYTOSOL)

5. RXN-11440
   6-methylthiohexylhydroximoyl-cysteinylglycine: C12H23N3O4S2 + H2O: H2O <=> 6-methylthiohexylhydroximate: C7H15NOS2  (CCO-CYTOSOL)

6. RXNQT-4325
   UDP-D-glucose: C15H24N2O17P2 + 6-methylthiohexylhydroximate: C7H15NOS2 <=> H+: H + 5-methylthiopentyldesulfoglucosinolate: C13H25NO6S2 + UDP: C9H11N2O12P2  (CCO-CYTOSOL)

7. RXNQT-4330
   5-methylthiopentyldesulfoglucosinolate: C13H25NO6S2 + phosphoadenosine-5'-phosphosulfate: C10H11N5O13P2S <=> adenosine 3',5'-bisphosphate: C10H11N5O10P2 + H+: H + 5-methylthiopentylglucosinolate: C13H24NO9S3  (CCO-CYTOSOL)

8. RXNQT-4335
   5-methylthiopentylglucosinolate: C13H24NO9S3 <=> 5-methylsulfinylpentyl glucosinolate: C13H24NO10S3  (CCO-CYTOSOL)

9. RXNQT-4344
   5-methylsulfinylpentyl glucosinolate: C13H24NO10S3 <=> 4-pentenylglucosinolate: C12H20NO9S2  (CCO-CYTOSOL)

10. RXNQT-4320
   S-6-methylthiohexylhydroximoyl-L-cysteine: C10H20N2O3S2 + H2O: H2O <=> H+: H + 6-methylthiohexylhydroximate: C7H15NOS2 + pyruvate: C3H3O3 + ammonia: H3N  (CCO-CYTOSOL)

Subsystem: glucosinolate biosynthesis from trihomomethionine